pyruvate fermentation to acetate IV in an organism or community that the file does not name
Subsystem of output_pathwaytools_CFT073 (PaulineGHG/aucomana), a genome-scale metabolic model of an organism or community that the file does not name. It holds 3 reactions and 6 genes.

1. Acetate kinase (ACETATEKIN-RXN)
   ATP + acetate ⇌ ADP + acetyl phosphate  (cytosol)
   Genes: (c4530) or (c2838)

2. Phosphate acetyltransferase (PHOSACETYLTRANS-RXN)
   phosphate + acetyl-CoA ⇌ acetyl phosphate + coenzyme A  (cytosol)
   Genes: c2840

3. Putative conserved protein (PYRUVFORMLY-RXN)
   formate + acetyl-CoA ⇌ pyruvate + coenzyme A  (cytosol)
   Genes: (c4910) or (c4537) or (c0908)

Genes: c4530, c2838, c2840, c4910, c4537, c0908